thiamine formation from pyrithiamine and oxythiamine (yeast) in Pseudocoprococcus catus
Subsystem of Generated by homology with MetaCyc database (JunGeng/Microbiota-D3), a genome-scale metabolic model of Pseudocoprococcus catus. It holds 4 reactions and 2 genes.

1. hydroxyethylthiazole kinase (THIAZOLSYN3-RXN), EC 2.7.1.50
   ATP + 5-(2-hydroxyethyl)-4-methylthiazole => ADP + H+ + 4-methyl-5-(2-phosphooxyethyl)thiazole  (system)
   Genes: WP_015515162.1

2. TMP diphosphorylase;thiamine-phosphate diphosphorylase;thiamine monophosphate pyrophosphorylase;thiamine phosphate synthase (THI-P-SYN-RXN), EC 2.5.1.3
   4-amino-2-methyl-5-(diphosphooxymethyl)pyrimidine + H+ + 4-methyl-5-(2-phosphooxyethyl)thiazole => diphosphate + thiamine phosphate  (system)
   Genes: WP_015515163.1

3. HMP kinase;4-amino-2-methyl-5-hydroxymethylpyrimidine kinase;hydroxymethylpyrimidine (HMP) kinase (OHMETPYRKIN-RXN), EC 2.7.1.49
   ATP + 4-amino-2-methyl-5-pyrimidinemethanol => ADP + 4-amino-2-methyl-5-(phosphooxymethyl)pyrimidine + H+  (system)
   Genes: WP_015515163.1

4. 4-amino-2-methyl-5-phosphomethylpyrimidine kinase;HMP-P kinase;4-amino-2-methyl-5-hydroxymethylpyrimidine phosphate kinase;hydroxymethylpyrimidine phosphate (HMP-P) kinase (PYRIMSYN3-RXN), EC 2.7.4.7
   4-amino-2-methyl-5-(phosphooxymethyl)pyrimidine + ATP => ADP + 4-amino-2-methyl-5-(diphosphooxymethyl)pyrimidine  (system)
   Genes: WP_015515163.1

Genes: WP_015515163.1, WP_015515162.1